De Novo Triacylglycerol Biosynthesis TG(20:4(5Z,8Z,11Z,14Z)/20:4(8Z,11Z,14Z,17Z)/20:5(5Z,8Z,11Z,14Z,17Z)) (SMP0068053, PW069063)

Organism: Mus musculus
Category: Metabolic

Description:
A triglyceride (TG, triacylglycerol, TAG, or triacylglyceride) is an ester derived from glycerol and three fatty acids. Triglycerides are the main constituents of body fat in humans and other animals, as well as vegetable fat. They are also present in the blood to enable the bidirectional transference of adipose fat and blood glucose from the liver, and are a major component of human skin oils (Wikipedia). De novo biosynthesis of triglycerides is also known as the phosphatidic acid pathway, and it is mainly associated with the liver and adipose tissue. All membrane-localized enzymes are coloured dark green in the image. First, dihydroxyacetone phosphate (or glycerone phosphate) from glycolysis is used by the cytosolic enzyme glycerol-3-phosphate dehydrogenase [NAD(+)] to synthesize sn-glycerol 3-phosphate. Second, the mitochondrial outer membrane enzyme glycerol-3-phosphate acyltransferase esterifies an acyl-group to the sn-1 position of sn-glycerol 3-phosphate to form 1-acyl-sn-glycerol 3-phosphate (lysophosphatidic acid or LPA). The next three steps are localized to the endoplasmic reticulum membrane. The enzyme 1-acyl-sn-glycerol-3-phosphate acyltransferase converts LPA into phosphatidic acid (1,2-diacyl-sn-glycerol 3-phosphate) by esterifying an acyl-group to the sn-2 position of the glycerol backbone. Next, magnesium-dependent phosphatidate phosphatase catalyzes the conversion of phosphatidic acid into diacylglycerol. Last, the enzyme diacylglycerol O-acyltransferase synthesizes triacylglycerol from diacylglycerol and a fatty acyl-CoA.

Proteins:
Diacylglycerol O-acyltransferase 1 (Dgat1, Q9Z2A7); Glycerol-3-phosphate acyltransferase 1, mitochondrial (Gpam, Q61586); Phosphatidate phosphatase LPIN1 (Lpin1, Q91ZP3); 1-acyl-sn-glycerol-3-phosphate acyltransferase beta (Agpat2, Q8K3K7); Glycerol-3-phosphate dehydrogenase [NAD(+)], cytoplasmic (Gpd1, P13707)

Metabolites:
Arachidonyl-CoA; Coenzyme A; DG(20:4(5Z,8Z,11Z,14Z)/20:4(8Z,11Z,14Z,17Z)/0:0); Dihydroxyacetone phosphate; Eicosapentaenoyl-CoA; Eicosatetraenoyl-CoA; Glycerol 3-phosphate; Hydrogen Ion; LPA(20:4(5Z,8Z,11Z,14Z)/0:0); NAD; NADH; PA(20:4(5Z,8Z,11Z,14Z)/20:4(8Z,11Z,14Z,17Z)); Phosphate; TG(20:4(5Z,8Z,11Z,14Z)/20:4(8Z,11Z,14Z,17Z)/20:5(5Z,8Z,11Z,14Z,17Z)); Water

Steps:
1. NADH + Dihydroxyacetone phosphate + Hydrogen Ion => NAD + Glycerol 3-phosphate; catalysed by Glycerol-3-phosphate dehydrogenase [NAD(+)], cytoplasmic (Gpd1)
2. Arachidonyl-CoA + Glycerol 3-phosphate => Coenzyme A + LPA(20:4(5Z,8Z,11Z,14Z)/0:0); catalysed by Glycerol-3-phosphate acyltransferase 1, mitochondrial (Gpam)
3. Transport: LPA(20:4(5Z,8Z,11Z,14Z)/0:0) [Mitochondrial Outer Membrane] => LPA(20:4(5Z,8Z,11Z,14Z)/0:0) [Endoplasmic Reticulum Membrane]
4. LPA(20:4(5Z,8Z,11Z,14Z)/0:0) + Eicosatetraenoyl-CoA => Coenzyme A + PA(20:4(5Z,8Z,11Z,14Z)/20:4(8Z,11Z,14Z,17Z)); catalysed by 1-acyl-sn-glycerol-3-phosphate acyltransferase beta (Agpat2)
5. Water + PA(20:4(5Z,8Z,11Z,14Z)/20:4(8Z,11Z,14Z,17Z)) => DG(20:4(5Z,8Z,11Z,14Z)/20:4(8Z,11Z,14Z,17Z)/0:0) + Phosphate; catalysed by Phosphatidate phosphatase LPIN1 (Lpin1)
6. Eicosapentaenoyl-CoA + DG(20:4(5Z,8Z,11Z,14Z)/20:4(8Z,11Z,14Z,17Z)/0:0) => Coenzyme A + TG(20:4(5Z,8Z,11Z,14Z)/20:4(8Z,11Z,14Z,17Z)/20:5(5Z,8Z,11Z,14Z,17Z)); catalysed by Diacylglycerol O-acyltransferase 1 (Dgat1)

Linked pathways:
Glycolysis via Dihydroxyacetone phosphate